ZS_bin_16_pep (JianfengLiu1/Biohydrogen_GEMs_iMeta): Glycine and Serine Metabolism
Organism: an organism or community that the file does not name
8 reactions and 6 genes.
The model file names no subsystems; reactions are grouped by the subsystem or pathway that their identifiers have in BiGG, VMH, KEGG or MetaCyc, so a group may be only a fragment of its pathway.

- 3-Phospho-D-glycerate + NAD+ => 3-Phosphohydroxypyruvate + H+ + NADH in the cytosol. Phosphoglycerate dehydrogenase (EC 1.1.1.95), encoded by ZS_bin_16_GM000661. Rhea 12641, 12642; KEGG R01513; MetaNetX MNXR102527.
- 3-Phosphohydroxypyruvate + L-Glutamate => 2-Oxoglutarate + O-Phospho-L-serine in the cytosol. Phosphoserine transaminase (EC 2.6.1.52), encoded by ZS_bin_16_GM000223. Rhea 14329, 14330; KEGG R04173; MetaNetX MNXR103225.
- H2O + O-Phospho-L-serine => Phosphate + L-Serine in the cytosol. Phosphoserine phosphatase (L-serine) (EC 3.1.3.3), encoded by ZS_bin_16_GM000712 or (ZS_bin_16_GM000648 and ZS_bin_16_GM000712). Rhea 21208, 21209; KEGG R00582; MetaNetX MNXR103260.
- L-Serine + 5,6,7,8-Tetrahydrofolate <=> Glycine + H2O + 5,10-Methylenetetrahydrofolate in the cytosol. Glycine hydroxymethyltransferase, reversible (EC 2.1.2.1), encoded by ZS_bin_16_GM000267. Rhea 15481, 15482; KEGG R00945; MetaNetX MNXR100142.
- L-Alanine + Glyoxylate <=> Glycine + Pyruvate in the cytosol. Alanine glyoxylate aminotransferase  irreversible (EC 2.6.1.44), no gene assigned.
- L-Serine => Ammonium + Pyruvate in the cytosol. L-serine deaminase (EC 4.3.1.15, 4.3.1.17, 4.3.1.19), encoded by ZS_bin_16_GM000949. Rhea 19169, 19170; KEGG R00220, R00223; MetaNetX MNXR104339.
- H2O + O-Phospho-L-serine => Phosphate + L-Serine in the periplasm. Phospho-L-serine phosphatase (periplasmic) (EC 3.1.3.3), no gene assigned. Rhea 21208, 21209; KEGG R00582; MetaNetX MNXR103260.
- ATP + (R)-Glycerate => D-Glycerate 2-phosphate + ADP + H+ in the cytosol. Glycerate kinase (EC 2.7.1.165, 2.7.1.31), no gene assigned.